Fatty acid activation (endoplasmic reticular) in Homo sapiens (part 4 of 4)
Subsystem of ecModel_batch (SysBioChalmers/EnzymeConstrained_humanModels), a genome-scale metabolic model of Homo sapiens. It holds 658 reactions and 7 genes.

reaction | equation | compartment | EC | gene rule | PMID
(No3) | 0.0095785 prot_O14975 [extracellular] + pmet_HMR_2987 [endoplasmic reticulum] -> (6Z,9Z,12Z,15Z,18Z,21Z)-tetracosahexaenoyl-CoA [endoplasmic reticulum] + AMP [endoplasmic reticulum] + PPi [endoplasmic reticulum] | several | - | SLC27A2 | -
(No4) | 0.0095785 prot_P33121 [extracellular] + pmet_HMR_2987 [endoplasmic reticulum] -> (6Z,9Z,12Z,15Z,18Z,21Z)-tetracosahexaenoyl-CoA [endoplasmic reticulum] + AMP [endoplasmic reticulum] + PPi [endoplasmic reticulum] | several | - | ACSL1 | -
(No5) | 0.0095785 prot_Q9ULC5 [extracellular] + pmet_HMR_2987 [endoplasmic reticulum] -> (6Z,9Z,12Z,15Z,18Z,21Z)-tetracosahexaenoyl-CoA [endoplasmic reticulum] + AMP [endoplasmic reticulum] + PPi [endoplasmic reticulum] | several | - | ACSL5 | -
(arm) | (4Z,7Z,10Z,13Z,16Z,19Z)-docosahexaenoyl-CoA + AMP + PPi -> pmet_HMR_2988 | endoplasmic reticulum | - | ACSL4 or ACSL3 or SLC27A2 or ACSL1 or ACSL5 | -
(No1) | 0.00023148 prot_O60488 [extracellular] + pmet_HMR_2988 [endoplasmic reticulum] -> ATP [endoplasmic reticulum] + CoA [endoplasmic reticulum] + DHA [endoplasmic reticulum] | several | - | ACSL4 | -
(reversible) (arm) | ATP + CoA + DHA -> pmet_HMR_2988_REV | endoplasmic reticulum | - | ACSL4 or ACSL3 or SLC27A2 or ACSL1 or ACSL5 | -
(reversible) (No1) | 0.0095785 prot_O60488 [extracellular] + pmet_HMR_2988_REV [endoplasmic reticulum] -> (4Z,7Z,10Z,13Z,16Z,19Z)-docosahexaenoyl-CoA [endoplasmic reticulum] + AMP [endoplasmic reticulum] + PPi [endoplasmic reticulum] | several | - | ACSL4 | -
(reversible) (No2) | 0.0095785 prot_O95573 [extracellular] + pmet_HMR_2988_REV [endoplasmic reticulum] -> (4Z,7Z,10Z,13Z,16Z,19Z)-docosahexaenoyl-CoA [endoplasmic reticulum] + AMP [endoplasmic reticulum] + PPi [endoplasmic reticulum] | several | - | ACSL3 | -
(reversible) (No3) | 0.0095785 prot_O14975 [extracellular] + pmet_HMR_2988_REV [endoplasmic reticulum] -> (4Z,7Z,10Z,13Z,16Z,19Z)-docosahexaenoyl-CoA [endoplasmic reticulum] + AMP [endoplasmic reticulum] + PPi [endoplasmic reticulum] | several | - | SLC27A2 | -
(reversible) (No4) | 0.0095785 prot_P33121 [extracellular] + pmet_HMR_2988_REV [endoplasmic reticulum] -> (4Z,7Z,10Z,13Z,16Z,19Z)-docosahexaenoyl-CoA [endoplasmic reticulum] + AMP [endoplasmic reticulum] + PPi [endoplasmic reticulum] | several | - | ACSL1 | -
(reversible) (No5) | 0.0095785 prot_Q9ULC5 [extracellular] + pmet_HMR_2988_REV [endoplasmic reticulum] -> (4Z,7Z,10Z,13Z,16Z,19Z)-docosahexaenoyl-CoA [endoplasmic reticulum] + AMP [endoplasmic reticulum] + PPi [endoplasmic reticulum] | several | - | ACSL5 | -
(No2) | 0.00023148 prot_O95573 [extracellular] + pmet_HMR_2988 [endoplasmic reticulum] -> ATP [endoplasmic reticulum] + CoA [endoplasmic reticulum] + DHA [endoplasmic reticulum] | several | - | ACSL3 | -
(No3) | 0.00023148 prot_O14975 [extracellular] + pmet_HMR_2988 [endoplasmic reticulum] -> ATP [endoplasmic reticulum] + CoA [endoplasmic reticulum] + DHA [endoplasmic reticulum] | several | - | SLC27A2 | -
(No4) | 0.00023148 prot_P33121 [extracellular] + pmet_HMR_2988 [endoplasmic reticulum] -> ATP [endoplasmic reticulum] + CoA [endoplasmic reticulum] + DHA [endoplasmic reticulum] | several | - | ACSL1 | -
(No5) | 0.00023148 prot_Q9ULC5 [extracellular] + pmet_HMR_2988 [endoplasmic reticulum] -> ATP [endoplasmic reticulum] + CoA [endoplasmic reticulum] + DHA [endoplasmic reticulum] | several | - | ACSL5 | -
(arm) | (11Z,14Z,17Z)-eicosatrienoic acid + ATP + CoA -> pmet_HMR_2989 | endoplasmic reticulum | - | ACSL4 or ACSL3 or SLC27A2 or ACSL1 or ACSL5 | -
(No1) | 0.0095785 prot_O60488 [extracellular] + pmet_HMR_2989 [endoplasmic reticulum] -> (11Z,14Z,17Z)-eicosatrienoyl-CoA [endoplasmic reticulum] + AMP [endoplasmic reticulum] + PPi [endoplasmic reticulum] | several | - | ACSL4 | -
(reversible) (arm) | (11Z,14Z,17Z)-eicosatrienoyl-CoA + AMP + PPi -> pmet_HMR_2989_REV | endoplasmic reticulum | - | ACSL4 or ACSL3 or SLC27A2 or ACSL1 or ACSL5 | -
(reversible) (No1) | 0.00023148 prot_O60488 [extracellular] + pmet_HMR_2989_REV [endoplasmic reticulum] -> (11Z,14Z,17Z)-eicosatrienoic acid [endoplasmic reticulum] + ATP [endoplasmic reticulum] + CoA [endoplasmic reticulum] | several | - | ACSL4 | -
(reversible) (No2) | 0.00023148 prot_O95573 [extracellular] + pmet_HMR_2989_REV [endoplasmic reticulum] -> (11Z,14Z,17Z)-eicosatrienoic acid [endoplasmic reticulum] + ATP [endoplasmic reticulum] + CoA [endoplasmic reticulum] | several | - | ACSL3 | -
(reversible) (No3) | 0.00023148 prot_O14975 [extracellular] + pmet_HMR_2989_REV [endoplasmic reticulum] -> (11Z,14Z,17Z)-eicosatrienoic acid [endoplasmic reticulum] + ATP [endoplasmic reticulum] + CoA [endoplasmic reticulum] | several | - | SLC27A2 | -
(reversible) (No4) | 0.00023148 prot_P33121 [extracellular] + pmet_HMR_2989_REV [endoplasmic reticulum] -> (11Z,14Z,17Z)-eicosatrienoic acid [endoplasmic reticulum] + ATP [endoplasmic reticulum] + CoA [endoplasmic reticulum] | several | - | ACSL1 | -
(reversible) (No5) | 0.00023148 prot_Q9ULC5 [extracellular] + pmet_HMR_2989_REV [endoplasmic reticulum] -> (11Z,14Z,17Z)-eicosatrienoic acid [endoplasmic reticulum] + ATP [endoplasmic reticulum] + CoA [endoplasmic reticulum] | several | - | ACSL5 | -
(No2) | 0.0095785 prot_O95573 [extracellular] + pmet_HMR_2989 [endoplasmic reticulum] -> (11Z,14Z,17Z)-eicosatrienoyl-CoA [endoplasmic reticulum] + AMP [endoplasmic reticulum] + PPi [endoplasmic reticulum] | several | - | ACSL3 | -
(No3) | 0.0095785 prot_O14975 [extracellular] + pmet_HMR_2989 [endoplasmic reticulum] -> (11Z,14Z,17Z)-eicosatrienoyl-CoA [endoplasmic reticulum] + AMP [endoplasmic reticulum] + PPi [endoplasmic reticulum] | several | - | SLC27A2 | -
(No4) | 0.0095785 prot_P33121 [extracellular] + pmet_HMR_2989 [endoplasmic reticulum] -> (11Z,14Z,17Z)-eicosatrienoyl-CoA [endoplasmic reticulum] + AMP [endoplasmic reticulum] + PPi [endoplasmic reticulum] | several | - | ACSL1 | -
(No5) | 0.0095785 prot_Q9ULC5 [extracellular] + pmet_HMR_2989 [endoplasmic reticulum] -> (11Z,14Z,17Z)-eicosatrienoyl-CoA [endoplasmic reticulum] + AMP [endoplasmic reticulum] + PPi [endoplasmic reticulum] | several | - | ACSL5 | -
(arm) | 13,16,19-docosatrienoic acid + ATP + CoA -> pmet_HMR_2990 | endoplasmic reticulum | - | ACSL4 or ACSL3 or SLC27A2 or ACSL1 or ACSL5 | -
(No1) | 0.0095785 prot_O60488 [extracellular] + pmet_HMR_2990 [endoplasmic reticulum] -> 13,16,19-docosatrienoyl-CoA [endoplasmic reticulum] + AMP [endoplasmic reticulum] + PPi [endoplasmic reticulum] | several | - | ACSL4 | -
(reversible) (arm) | 13,16,19-docosatrienoyl-CoA + AMP + PPi -> pmet_HMR_2990_REV | endoplasmic reticulum | - | ACSL4 or ACSL3 or SLC27A2 or ACSL1 or ACSL5 | -
(reversible) (No1) | 0.00023148 prot_O60488 [extracellular] + pmet_HMR_2990_REV [endoplasmic reticulum] -> 13,16,19-docosatrienoic acid [endoplasmic reticulum] + ATP [endoplasmic reticulum] + CoA [endoplasmic reticulum] | several | - | ACSL4 | -
(reversible) (No2) | 0.00023148 prot_O95573 [extracellular] + pmet_HMR_2990_REV [endoplasmic reticulum] -> 13,16,19-docosatrienoic acid [endoplasmic reticulum] + ATP [endoplasmic reticulum] + CoA [endoplasmic reticulum] | several | - | ACSL3 | -
(reversible) (No3) | 0.00023148 prot_O14975 [extracellular] + pmet_HMR_2990_REV [endoplasmic reticulum] -> 13,16,19-docosatrienoic acid [endoplasmic reticulum] + ATP [endoplasmic reticulum] + CoA [endoplasmic reticulum] | several | - | SLC27A2 | -
(reversible) (No4) | 0.00023148 prot_P33121 [extracellular] + pmet_HMR_2990_REV [endoplasmic reticulum] -> 13,16,19-docosatrienoic acid [endoplasmic reticulum] + ATP [endoplasmic reticulum] + CoA [endoplasmic reticulum] | several | - | ACSL1 | -
(reversible) (No5) | 0.00023148 prot_Q9ULC5 [extracellular] + pmet_HMR_2990_REV [endoplasmic reticulum] -> 13,16,19-docosatrienoic acid [endoplasmic reticulum] + ATP [endoplasmic reticulum] + CoA [endoplasmic reticulum] | several | - | ACSL5 | -
(No2) | 0.0095785 prot_O95573 [extracellular] + pmet_HMR_2990 [endoplasmic reticulum] -> 13,16,19-docosatrienoyl-CoA [endoplasmic reticulum] + AMP [endoplasmic reticulum] + PPi [endoplasmic reticulum] | several | - | ACSL3 | -
(No3) | 0.0095785 prot_O14975 [extracellular] + pmet_HMR_2990 [endoplasmic reticulum] -> 13,16,19-docosatrienoyl-CoA [endoplasmic reticulum] + AMP [endoplasmic reticulum] + PPi [endoplasmic reticulum] | several | - | SLC27A2 | -
(No4) | 0.0095785 prot_P33121 [extracellular] + pmet_HMR_2990 [endoplasmic reticulum] -> 13,16,19-docosatrienoyl-CoA [endoplasmic reticulum] + AMP [endoplasmic reticulum] + PPi [endoplasmic reticulum] | several | - | ACSL1 | -
(No5) | 0.0095785 prot_Q9ULC5 [extracellular] + pmet_HMR_2990 [endoplasmic reticulum] -> 13,16,19-docosatrienoyl-CoA [endoplasmic reticulum] + AMP [endoplasmic reticulum] + PPi [endoplasmic reticulum] | several | - | ACSL5 | -
(arm) | AMP + linoleoyl-CoA + PPi -> pmet_HMR_2991 | endoplasmic reticulum | - | ACSL4 or ACSL3 or SLC27A2 or ACSL1 or ACSL5 | -
(No1) | 0.00023148 prot_O60488 [extracellular] + pmet_HMR_2991 [endoplasmic reticulum] -> ATP [endoplasmic reticulum] + CoA [endoplasmic reticulum] + linoleate [endoplasmic reticulum] | several | - | ACSL4 | -
(reversible) (arm) | ATP + CoA + linoleate -> pmet_HMR_2991_REV | endoplasmic reticulum | - | ACSL4 or ACSL3 or SLC27A2 or ACSL1 or ACSL5 | -
(reversible) (No1) | 0.0095785 prot_O60488 [extracellular] + pmet_HMR_2991_REV [endoplasmic reticulum] -> AMP [endoplasmic reticulum] + linoleoyl-CoA [endoplasmic reticulum] + PPi [endoplasmic reticulum] | several | - | ACSL4 | -
(reversible) (No2) | 0.0095785 prot_O95573 [extracellular] + pmet_HMR_2991_REV [endoplasmic reticulum] -> AMP [endoplasmic reticulum] + linoleoyl-CoA [endoplasmic reticulum] + PPi [endoplasmic reticulum] | several | - | ACSL3 | -
(reversible) (No3) | 0.0095785 prot_O14975 [extracellular] + pmet_HMR_2991_REV [endoplasmic reticulum] -> AMP [endoplasmic reticulum] + linoleoyl-CoA [endoplasmic reticulum] + PPi [endoplasmic reticulum] | several | - | SLC27A2 | -
(reversible) (No4) | 0.0095785 prot_P33121 [extracellular] + pmet_HMR_2991_REV [endoplasmic reticulum] -> AMP [endoplasmic reticulum] + linoleoyl-CoA [endoplasmic reticulum] + PPi [endoplasmic reticulum] | several | - | ACSL1 | -
(reversible) (No5) | 0.0095785 prot_Q9ULC5 [extracellular] + pmet_HMR_2991_REV [endoplasmic reticulum] -> AMP [endoplasmic reticulum] + linoleoyl-CoA [endoplasmic reticulum] + PPi [endoplasmic reticulum] | several | - | ACSL5 | -
(No2) | 0.00023148 prot_O95573 [extracellular] + pmet_HMR_2991 [endoplasmic reticulum] -> ATP [endoplasmic reticulum] + CoA [endoplasmic reticulum] + linoleate [endoplasmic reticulum] | several | - | ACSL3 | -
(No3) | 0.00023148 prot_O14975 [extracellular] + pmet_HMR_2991 [endoplasmic reticulum] -> ATP [endoplasmic reticulum] + CoA [endoplasmic reticulum] + linoleate [endoplasmic reticulum] | several | - | SLC27A2 | -
(No4) | 0.00023148 prot_P33121 [extracellular] + pmet_HMR_2991 [endoplasmic reticulum] -> ATP [endoplasmic reticulum] + CoA [endoplasmic reticulum] + linoleate [endoplasmic reticulum] | several | - | ACSL1 | -
(No5) | 0.00023148 prot_Q9ULC5 [extracellular] + pmet_HMR_2991 [endoplasmic reticulum] -> ATP [endoplasmic reticulum] + CoA [endoplasmic reticulum] + linoleate [endoplasmic reticulum] | several | - | ACSL5 | -
(arm) | AMP + gamma-linolenoyl-CoA + PPi -> pmet_HMR_2992 | endoplasmic reticulum | - | ACSL4 or ACSL3 or SLC27A2 or ACSL1 or ACSL5 | -
(No1) | 0.00023148 prot_O60488 [extracellular] + pmet_HMR_2992 [endoplasmic reticulum] -> ATP [endoplasmic reticulum] + CoA [endoplasmic reticulum] + gamma-linolenate [endoplasmic reticulum] | several | - | ACSL4 | -
(reversible) (arm) | ATP + CoA + gamma-linolenate -> pmet_HMR_2992_REV | endoplasmic reticulum | - | ACSL4 or ACSL3 or SLC27A2 or ACSL1 or ACSL5 | -
(reversible) (No1) | 0.0095785 prot_O60488 [extracellular] + pmet_HMR_2992_REV [endoplasmic reticulum] -> AMP [endoplasmic reticulum] + gamma-linolenoyl-CoA [endoplasmic reticulum] + PPi [endoplasmic reticulum] | several | - | ACSL4 | -
(reversible) (No2) | 0.0095785 prot_O95573 [extracellular] + pmet_HMR_2992_REV [endoplasmic reticulum] -> AMP [endoplasmic reticulum] + gamma-linolenoyl-CoA [endoplasmic reticulum] + PPi [endoplasmic reticulum] | several | - | ACSL3 | -
(reversible) (No3) | 0.0095785 prot_O14975 [extracellular] + pmet_HMR_2992_REV [endoplasmic reticulum] -> AMP [endoplasmic reticulum] + gamma-linolenoyl-CoA [endoplasmic reticulum] + PPi [endoplasmic reticulum] | several | - | SLC27A2 | -
(reversible) (No4) | 0.0095785 prot_P33121 [extracellular] + pmet_HMR_2992_REV [endoplasmic reticulum] -> AMP [endoplasmic reticulum] + gamma-linolenoyl-CoA [endoplasmic reticulum] + PPi [endoplasmic reticulum] | several | - | ACSL1 | -
(reversible) (No5) | 0.0095785 prot_Q9ULC5 [extracellular] + pmet_HMR_2992_REV [endoplasmic reticulum] -> AMP [endoplasmic reticulum] + gamma-linolenoyl-CoA [endoplasmic reticulum] + PPi [endoplasmic reticulum] | several | - | ACSL5 | -
(No2) | 0.00023148 prot_O95573 [extracellular] + pmet_HMR_2992 [endoplasmic reticulum] -> ATP [endoplasmic reticulum] + CoA [endoplasmic reticulum] + gamma-linolenate [endoplasmic reticulum] | several | - | ACSL3 | -
(No3) | 0.00023148 prot_O14975 [extracellular] + pmet_HMR_2992 [endoplasmic reticulum] -> ATP [endoplasmic reticulum] + CoA [endoplasmic reticulum] + gamma-linolenate [endoplasmic reticulum] | several | - | SLC27A2 | -
(No4) | 0.00023148 prot_P33121 [extracellular] + pmet_HMR_2992 [endoplasmic reticulum] -> ATP [endoplasmic reticulum] + CoA [endoplasmic reticulum] + gamma-linolenate [endoplasmic reticulum] | several | - | ACSL1 | -
(No5) | 0.00023148 prot_Q9ULC5 [extracellular] + pmet_HMR_2992 [endoplasmic reticulum] -> ATP [endoplasmic reticulum] + CoA [endoplasmic reticulum] + gamma-linolenate [endoplasmic reticulum] | several | - | ACSL5 | -
(arm) | AMP + dihomo-gamma-linolenoyl-CoA + PPi -> pmet_HMR_2994 | endoplasmic reticulum | - | ACSL4 or ACSL3 or SLC27A2 or ACSL1 or ACSL5 | -
(No1) | 0.00023148 prot_O60488 [extracellular] + pmet_HMR_2994 [endoplasmic reticulum] -> ATP [endoplasmic reticulum] + CoA [endoplasmic reticulum] + dihomo-gamma-linolenate [endoplasmic reticulum] | several | - | ACSL4 | -
(reversible) (arm) | ATP + CoA + dihomo-gamma-linolenate -> pmet_HMR_2994_REV | endoplasmic reticulum | - | ACSL4 or ACSL3 or SLC27A2 or ACSL1 or ACSL5 | -
(reversible) (No1) | 0.0095785 prot_O60488 [extracellular] + pmet_HMR_2994_REV [endoplasmic reticulum] -> AMP [endoplasmic reticulum] + dihomo-gamma-linolenoyl-CoA [endoplasmic reticulum] + PPi [endoplasmic reticulum] | several | - | ACSL4 | -
(reversible) (No2) | 0.0095785 prot_O95573 [extracellular] + pmet_HMR_2994_REV [endoplasmic reticulum] -> AMP [endoplasmic reticulum] + dihomo-gamma-linolenoyl-CoA [endoplasmic reticulum] + PPi [endoplasmic reticulum] | several | - | ACSL3 | -
(reversible) (No3) | 0.0095785 prot_O14975 [extracellular] + pmet_HMR_2994_REV [endoplasmic reticulum] -> AMP [endoplasmic reticulum] + dihomo-gamma-linolenoyl-CoA [endoplasmic reticulum] + PPi [endoplasmic reticulum] | several | - | SLC27A2 | -
(reversible) (No4) | 0.0095785 prot_P33121 [extracellular] + pmet_HMR_2994_REV [endoplasmic reticulum] -> AMP [endoplasmic reticulum] + dihomo-gamma-linolenoyl-CoA [endoplasmic reticulum] + PPi [endoplasmic reticulum] | several | - | ACSL1 | -
(reversible) (No5) | 0.0095785 prot_Q9ULC5 [extracellular] + pmet_HMR_2994_REV [endoplasmic reticulum] -> AMP [endoplasmic reticulum] + dihomo-gamma-linolenoyl-CoA [endoplasmic reticulum] + PPi [endoplasmic reticulum] | several | - | ACSL5 | -
(No2) | 0.00023148 prot_O95573 [extracellular] + pmet_HMR_2994 [endoplasmic reticulum] -> ATP [endoplasmic reticulum] + CoA [endoplasmic reticulum] + dihomo-gamma-linolenate [endoplasmic reticulum] | several | - | ACSL3 | -
(No3) | 0.00023148 prot_O14975 [extracellular] + pmet_HMR_2994 [endoplasmic reticulum] -> ATP [endoplasmic reticulum] + CoA [endoplasmic reticulum] + dihomo-gamma-linolenate [endoplasmic reticulum] | several | - | SLC27A2 | -
(No4) | 0.00023148 prot_P33121 [extracellular] + pmet_HMR_2994 [endoplasmic reticulum] -> ATP [endoplasmic reticulum] + CoA [endoplasmic reticulum] + dihomo-gamma-linolenate [endoplasmic reticulum] | several | - | ACSL1 | -
(No5) | 0.00023148 prot_Q9ULC5 [extracellular] + pmet_HMR_2994 [endoplasmic reticulum] -> ATP [endoplasmic reticulum] + CoA [endoplasmic reticulum] + dihomo-gamma-linolenate [endoplasmic reticulum] | several | - | ACSL5 | -
(arm) | AMP + arachidonyl-CoA + PPi -> pmet_HMR_2996 | endoplasmic reticulum | - | ACSL4 or ACSL3 or SLC27A2 or ACSL1 or ACSL5 | -
(No1) | 0.00023148 prot_O60488 [extracellular] + pmet_HMR_2996 [endoplasmic reticulum] -> arachidonate [endoplasmic reticulum] + ATP [endoplasmic reticulum] + CoA [endoplasmic reticulum] | several | - | ACSL4 | -
(reversible) (arm) | arachidonate + ATP + CoA -> pmet_HMR_2996_REV | endoplasmic reticulum | - | ACSL4 or ACSL3 or SLC27A2 or ACSL1 or ACSL5 | -
(reversible) (No1) | 0.0095785 prot_O60488 [extracellular] + pmet_HMR_2996_REV [endoplasmic reticulum] -> AMP [endoplasmic reticulum] + arachidonyl-CoA [endoplasmic reticulum] + PPi [endoplasmic reticulum] | several | - | ACSL4 | -
(reversible) (No2) | 0.0095785 prot_O95573 [extracellular] + pmet_HMR_2996_REV [endoplasmic reticulum] -> AMP [endoplasmic reticulum] + arachidonyl-CoA [endoplasmic reticulum] + PPi [endoplasmic reticulum] | several | - | ACSL3 | -
(reversible) (No3) | 0.0095785 prot_O14975 [extracellular] + pmet_HMR_2996_REV [endoplasmic reticulum] -> AMP [endoplasmic reticulum] + arachidonyl-CoA [endoplasmic reticulum] + PPi [endoplasmic reticulum] | several | - | SLC27A2 | -
(reversible) (No4) | 0.0095785 prot_P33121 [extracellular] + pmet_HMR_2996_REV [endoplasmic reticulum] -> AMP [endoplasmic reticulum] + arachidonyl-CoA [endoplasmic reticulum] + PPi [endoplasmic reticulum] | several | - | ACSL1 | -
(reversible) (No5) | 0.0095785 prot_Q9ULC5 [extracellular] + pmet_HMR_2996_REV [endoplasmic reticulum] -> AMP [endoplasmic reticulum] + arachidonyl-CoA [endoplasmic reticulum] + PPi [endoplasmic reticulum] | several | - | ACSL5 | -
(No2) | 0.00023148 prot_O95573 [extracellular] + pmet_HMR_2996 [endoplasmic reticulum] -> arachidonate [endoplasmic reticulum] + ATP [endoplasmic reticulum] + CoA [endoplasmic reticulum] | several | - | ACSL3 | -
(No3) | 0.00023148 prot_O14975 [extracellular] + pmet_HMR_2996 [endoplasmic reticulum] -> arachidonate [endoplasmic reticulum] + ATP [endoplasmic reticulum] + CoA [endoplasmic reticulum] | several | - | SLC27A2 | -
(No4) | 0.00023148 prot_P33121 [extracellular] + pmet_HMR_2996 [endoplasmic reticulum] -> arachidonate [endoplasmic reticulum] + ATP [endoplasmic reticulum] + CoA [endoplasmic reticulum] | several | - | ACSL1 | -
(No5) | 0.00023148 prot_Q9ULC5 [extracellular] + pmet_HMR_2996 [endoplasmic reticulum] -> arachidonate [endoplasmic reticulum] + ATP [endoplasmic reticulum] + CoA [endoplasmic reticulum] | several | - | ACSL5 | -
(arm) | (7Z,10Z,13Z,16Z)-docosatetraenoyl-CoA + AMP + PPi -> pmet_HMR_2998 | endoplasmic reticulum | - | ACSL4 or ACSL3 or SLC27A2 or ACSL1 or ACSL5 | -
(No1) | 0.00023148 prot_O60488 [extracellular] + pmet_HMR_2998 [endoplasmic reticulum] -> adrenic acid [endoplasmic reticulum] + ATP [endoplasmic reticulum] + CoA [endoplasmic reticulum] | several | - | ACSL4 | -
(reversible) (arm) | adrenic acid + ATP + CoA -> pmet_HMR_2998_REV | endoplasmic reticulum | - | ACSL4 or ACSL3 or SLC27A2 or ACSL1 or ACSL5 | -
(reversible) (No1) | 0.0095785 prot_O60488 [extracellular] + pmet_HMR_2998_REV [endoplasmic reticulum] -> (7Z,10Z,13Z,16Z)-docosatetraenoyl-CoA [endoplasmic reticulum] + AMP [endoplasmic reticulum] + PPi [endoplasmic reticulum] | several | - | ACSL4 | -
(reversible) (No2) | 0.0095785 prot_O95573 [extracellular] + pmet_HMR_2998_REV [endoplasmic reticulum] -> (7Z,10Z,13Z,16Z)-docosatetraenoyl-CoA [endoplasmic reticulum] + AMP [endoplasmic reticulum] + PPi [endoplasmic reticulum] | several | - | ACSL3 | -
(reversible) (No3) | 0.0095785 prot_O14975 [extracellular] + pmet_HMR_2998_REV [endoplasmic reticulum] -> (7Z,10Z,13Z,16Z)-docosatetraenoyl-CoA [endoplasmic reticulum] + AMP [endoplasmic reticulum] + PPi [endoplasmic reticulum] | several | - | SLC27A2 | -
(reversible) (No4) | 0.0095785 prot_P33121 [extracellular] + pmet_HMR_2998_REV [endoplasmic reticulum] -> (7Z,10Z,13Z,16Z)-docosatetraenoyl-CoA [endoplasmic reticulum] + AMP [endoplasmic reticulum] + PPi [endoplasmic reticulum] | several | - | ACSL1 | -
(reversible) (No5) | 0.0095785 prot_Q9ULC5 [extracellular] + pmet_HMR_2998_REV [endoplasmic reticulum] -> (7Z,10Z,13Z,16Z)-docosatetraenoyl-CoA [endoplasmic reticulum] + AMP [endoplasmic reticulum] + PPi [endoplasmic reticulum] | several | - | ACSL5 | -
(No2) | 0.00023148 prot_O95573 [extracellular] + pmet_HMR_2998 [endoplasmic reticulum] -> adrenic acid [endoplasmic reticulum] + ATP [endoplasmic reticulum] + CoA [endoplasmic reticulum] | several | - | ACSL3 | -
(No3) | 0.00023148 prot_O14975 [extracellular] + pmet_HMR_2998 [endoplasmic reticulum] -> adrenic acid [endoplasmic reticulum] + ATP [endoplasmic reticulum] + CoA [endoplasmic reticulum] | several | - | SLC27A2 | -
(No4) | 0.00023148 prot_P33121 [extracellular] + pmet_HMR_2998 [endoplasmic reticulum] -> adrenic acid [endoplasmic reticulum] + ATP [endoplasmic reticulum] + CoA [endoplasmic reticulum] | several | - | ACSL1 | -
(No5) | 0.00023148 prot_Q9ULC5 [extracellular] + pmet_HMR_2998 [endoplasmic reticulum] -> adrenic acid [endoplasmic reticulum] + ATP [endoplasmic reticulum] + CoA [endoplasmic reticulum] | several | - | ACSL5 | -
(arm) | (9Z,12Z,15Z,18Z)-TTA + ATP + CoA -> pmet_HMR_2999 | endoplasmic reticulum | - | ACSL4 or ACSL3 or SLC27A2 or ACSL1 or ACSL5 | -
(No1) | 0.0095785 prot_O60488 [extracellular] + pmet_HMR_2999 [endoplasmic reticulum] -> (9Z,12Z,15Z,18Z)-tetracosatetraenoyl-CoA [endoplasmic reticulum] + AMP [endoplasmic reticulum] + PPi [endoplasmic reticulum] | several | - | ACSL4 | -
(reversible) (arm) | (9Z,12Z,15Z,18Z)-tetracosatetraenoyl-CoA + AMP + PPi -> pmet_HMR_2999_REV | endoplasmic reticulum | - | ACSL4 or ACSL3 or SLC27A2 or ACSL1 or ACSL5 | -
(reversible) (No1) | 0.00023148 prot_O60488 [extracellular] + pmet_HMR_2999_REV [endoplasmic reticulum] -> (9Z,12Z,15Z,18Z)-TTA [endoplasmic reticulum] + ATP [endoplasmic reticulum] + CoA [endoplasmic reticulum] | several | - | ACSL4 | -
(reversible) (No2) | 0.00023148 prot_O95573 [extracellular] + pmet_HMR_2999_REV [endoplasmic reticulum] -> (9Z,12Z,15Z,18Z)-TTA [endoplasmic reticulum] + ATP [endoplasmic reticulum] + CoA [endoplasmic reticulum] | several | - | ACSL3 | -
(reversible) (No3) | 0.00023148 prot_O14975 [extracellular] + pmet_HMR_2999_REV [endoplasmic reticulum] -> (9Z,12Z,15Z,18Z)-TTA [endoplasmic reticulum] + ATP [endoplasmic reticulum] + CoA [endoplasmic reticulum] | several | - | SLC27A2 | -
(reversible) (No4) | 0.00023148 prot_P33121 [extracellular] + pmet_HMR_2999_REV [endoplasmic reticulum] -> (9Z,12Z,15Z,18Z)-TTA [endoplasmic reticulum] + ATP [endoplasmic reticulum] + CoA [endoplasmic reticulum] | several | - | ACSL1 | -
(reversible) (No5) | 0.00023148 prot_Q9ULC5 [extracellular] + pmet_HMR_2999_REV [endoplasmic reticulum] -> (9Z,12Z,15Z,18Z)-TTA [endoplasmic reticulum] + ATP [endoplasmic reticulum] + CoA [endoplasmic reticulum] | several | - | ACSL5 | -
(No2) | 0.0095785 prot_O95573 [extracellular] + pmet_HMR_2999 [endoplasmic reticulum] -> (9Z,12Z,15Z,18Z)-tetracosatetraenoyl-CoA [endoplasmic reticulum] + AMP [endoplasmic reticulum] + PPi [endoplasmic reticulum] | several | - | ACSL3 | -
(No3) | 0.0095785 prot_O14975 [extracellular] + pmet_HMR_2999 [endoplasmic reticulum] -> (9Z,12Z,15Z,18Z)-tetracosatetraenoyl-CoA [endoplasmic reticulum] + AMP [endoplasmic reticulum] + PPi [endoplasmic reticulum] | several | - | SLC27A2 | -
(No4) | 0.0095785 prot_P33121 [extracellular] + pmet_HMR_2999 [endoplasmic reticulum] -> (9Z,12Z,15Z,18Z)-tetracosatetraenoyl-CoA [endoplasmic reticulum] + AMP [endoplasmic reticulum] + PPi [endoplasmic reticulum] | several | - | ACSL1 | -
(No5) | 0.0095785 prot_Q9ULC5 [extracellular] + pmet_HMR_2999 [endoplasmic reticulum] -> (9Z,12Z,15Z,18Z)-tetracosatetraenoyl-CoA [endoplasmic reticulum] + AMP [endoplasmic reticulum] + PPi [endoplasmic reticulum] | several | - | ACSL5 | -
(arm) | (6Z,9Z,12Z,15Z,18Z)-TPA + ATP + CoA -> pmet_HMR_3000 | endoplasmic reticulum | - | ACSL4 or ACSL3 or SLC27A2 or ACSL1 or ACSL5 | -
(No1) | 0.0095785 prot_O60488 [extracellular] + pmet_HMR_3000 [endoplasmic reticulum] -> (6Z,9Z,12Z,15Z,18Z)-tetracosapentaenoyl-CoA [endoplasmic reticulum] + AMP [endoplasmic reticulum] + PPi [endoplasmic reticulum] | several | - | ACSL4 | -
(reversible) (arm) | (6Z,9Z,12Z,15Z,18Z)-tetracosapentaenoyl-CoA + AMP + PPi -> pmet_HMR_3000_REV | endoplasmic reticulum | - | ACSL4 or ACSL3 or SLC27A2 or ACSL1 or ACSL5 | -
(reversible) (No1) | 0.00023148 prot_O60488 [extracellular] + pmet_HMR_3000_REV [endoplasmic reticulum] -> (6Z,9Z,12Z,15Z,18Z)-TPA [endoplasmic reticulum] + ATP [endoplasmic reticulum] + CoA [endoplasmic reticulum] | several | - | ACSL4 | -
(reversible) (No2) | 0.00023148 prot_O95573 [extracellular] + pmet_HMR_3000_REV [endoplasmic reticulum] -> (6Z,9Z,12Z,15Z,18Z)-TPA [endoplasmic reticulum] + ATP [endoplasmic reticulum] + CoA [endoplasmic reticulum] | several | - | ACSL3 | -
(reversible) (No3) | 0.00023148 prot_O14975 [extracellular] + pmet_HMR_3000_REV [endoplasmic reticulum] -> (6Z,9Z,12Z,15Z,18Z)-TPA [endoplasmic reticulum] + ATP [endoplasmic reticulum] + CoA [endoplasmic reticulum] | several | - | SLC27A2 | -
(reversible) (No4) | 0.00023148 prot_P33121 [extracellular] + pmet_HMR_3000_REV [endoplasmic reticulum] -> (6Z,9Z,12Z,15Z,18Z)-TPA [endoplasmic reticulum] + ATP [endoplasmic reticulum] + CoA [endoplasmic reticulum] | several | - | ACSL1 | -
(reversible) (No5) | 0.00023148 prot_Q9ULC5 [extracellular] + pmet_HMR_3000_REV [endoplasmic reticulum] -> (6Z,9Z,12Z,15Z,18Z)-TPA [endoplasmic reticulum] + ATP [endoplasmic reticulum] + CoA [endoplasmic reticulum] | several | - | ACSL5 | -
(No2) | 0.0095785 prot_O95573 [extracellular] + pmet_HMR_3000 [endoplasmic reticulum] -> (6Z,9Z,12Z,15Z,18Z)-tetracosapentaenoyl-CoA [endoplasmic reticulum] + AMP [endoplasmic reticulum] + PPi [endoplasmic reticulum] | several | - | ACSL3 | -
(No3) | 0.0095785 prot_O14975 [extracellular] + pmet_HMR_3000 [endoplasmic reticulum] -> (6Z,9Z,12Z,15Z,18Z)-tetracosapentaenoyl-CoA [endoplasmic reticulum] + AMP [endoplasmic reticulum] + PPi [endoplasmic reticulum] | several | - | SLC27A2 | -
(No4) | 0.0095785 prot_P33121 [extracellular] + pmet_HMR_3000 [endoplasmic reticulum] -> (6Z,9Z,12Z,15Z,18Z)-tetracosapentaenoyl-CoA [endoplasmic reticulum] + AMP [endoplasmic reticulum] + PPi [endoplasmic reticulum] | several | - | ACSL1 | -
(No5) | 0.0095785 prot_Q9ULC5 [extracellular] + pmet_HMR_3000 [endoplasmic reticulum] -> (6Z,9Z,12Z,15Z,18Z)-tetracosapentaenoyl-CoA [endoplasmic reticulum] + AMP [endoplasmic reticulum] + PPi [endoplasmic reticulum] | several | - | ACSL5 | -
(arm) | (4Z,7Z,10Z,13Z,16Z)-DPA + ATP + CoA -> pmet_HMR_3001 | endoplasmic reticulum | - | ACSL4 or ACSL3 or SLC27A2 or ACSL1 or ACSL5 | -
(No1) | 0.0095785 prot_O60488 [extracellular] + pmet_HMR_3001 [endoplasmic reticulum] -> (4Z,7Z,10Z,13Z,16Z)-docosapentaenoyl-CoA [endoplasmic reticulum] + AMP [endoplasmic reticulum] + PPi [endoplasmic reticulum] | several | - | ACSL4 | -
(reversible) (arm) | (4Z,7Z,10Z,13Z,16Z)-docosapentaenoyl-CoA + AMP + PPi -> pmet_HMR_3001_REV | endoplasmic reticulum | - | ACSL4 or ACSL3 or SLC27A2 or ACSL1 or ACSL5 | -
(reversible) (No1) | 0.00023148 prot_O60488 [extracellular] + pmet_HMR_3001_REV [endoplasmic reticulum] -> (4Z,7Z,10Z,13Z,16Z)-DPA [endoplasmic reticulum] + ATP [endoplasmic reticulum] + CoA [endoplasmic reticulum] | several | - | ACSL4 | -
(reversible) (No2) | 0.00023148 prot_O95573 [extracellular] + pmet_HMR_3001_REV [endoplasmic reticulum] -> (4Z,7Z,10Z,13Z,16Z)-DPA [endoplasmic reticulum] + ATP [endoplasmic reticulum] + CoA [endoplasmic reticulum] | several | - | ACSL3 | -
(reversible) (No3) | 0.00023148 prot_O14975 [extracellular] + pmet_HMR_3001_REV [endoplasmic reticulum] -> (4Z,7Z,10Z,13Z,16Z)-DPA [endoplasmic reticulum] + ATP [endoplasmic reticulum] + CoA [endoplasmic reticulum] | several | - | SLC27A2 | -
(reversible) (No4) | 0.00023148 prot_P33121 [extracellular] + pmet_HMR_3001_REV [endoplasmic reticulum] -> (4Z,7Z,10Z,13Z,16Z)-DPA [endoplasmic reticulum] + ATP [endoplasmic reticulum] + CoA [endoplasmic reticulum] | several | - | ACSL1 | -
(reversible) (No5) | 0.00023148 prot_Q9ULC5 [extracellular] + pmet_HMR_3001_REV [endoplasmic reticulum] -> (4Z,7Z,10Z,13Z,16Z)-DPA [endoplasmic reticulum] + ATP [endoplasmic reticulum] + CoA [endoplasmic reticulum] | several | - | ACSL5 | -
(No2) | 0.0095785 prot_O95573 [extracellular] + pmet_HMR_3001 [endoplasmic reticulum] -> (4Z,7Z,10Z,13Z,16Z)-docosapentaenoyl-CoA [endoplasmic reticulum] + AMP [endoplasmic reticulum] + PPi [endoplasmic reticulum] | several | - | ACSL3 | -
(No3) | 0.0095785 prot_O14975 [extracellular] + pmet_HMR_3001 [endoplasmic reticulum] -> (4Z,7Z,10Z,13Z,16Z)-docosapentaenoyl-CoA [endoplasmic reticulum] + AMP [endoplasmic reticulum] + PPi [endoplasmic reticulum] | several | - | SLC27A2 | -
(No4) | 0.0095785 prot_P33121 [extracellular] + pmet_HMR_3001 [endoplasmic reticulum] -> (4Z,7Z,10Z,13Z,16Z)-docosapentaenoyl-CoA [endoplasmic reticulum] + AMP [endoplasmic reticulum] + PPi [endoplasmic reticulum] | several | - | ACSL1 | -
(No5) | 0.0095785 prot_Q9ULC5 [extracellular] + pmet_HMR_3001 [endoplasmic reticulum] -> (4Z,7Z,10Z,13Z,16Z)-docosapentaenoyl-CoA [endoplasmic reticulum] + AMP [endoplasmic reticulum] + PPi [endoplasmic reticulum] | several | - | ACSL5 | -
(arm) | (11Z,14Z)-eicosadienoic acid + ATP + CoA -> pmet_HMR_3002 | endoplasmic reticulum | - | ACSL4 or ACSL3 or SLC27A2 or ACSL1 or ACSL5 | -
(No1) | 0.0095785 prot_O60488 [extracellular] + pmet_HMR_3002 [endoplasmic reticulum] -> (11Z,14Z)-eicosadienoyl-CoA [endoplasmic reticulum] + AMP [endoplasmic reticulum] + PPi [endoplasmic reticulum] | several | - | ACSL4 | -
(reversible) (arm) | (11Z,14Z)-eicosadienoyl-CoA + AMP + PPi -> pmet_HMR_3002_REV | endoplasmic reticulum | - | ACSL4 or ACSL3 or SLC27A2 or ACSL1 or ACSL5 | -
(reversible) (No1) | 0.00023148 prot_O60488 [extracellular] + pmet_HMR_3002_REV [endoplasmic reticulum] -> (11Z,14Z)-eicosadienoic acid [endoplasmic reticulum] + ATP [endoplasmic reticulum] + CoA [endoplasmic reticulum] | several | - | ACSL4 | -
(reversible) (No2) | 0.00023148 prot_O95573 [extracellular] + pmet_HMR_3002_REV [endoplasmic reticulum] -> (11Z,14Z)-eicosadienoic acid [endoplasmic reticulum] + ATP [endoplasmic reticulum] + CoA [endoplasmic reticulum] | several | - | ACSL3 | -
(reversible) (No3) | 0.00023148 prot_O14975 [extracellular] + pmet_HMR_3002_REV [endoplasmic reticulum] -> (11Z,14Z)-eicosadienoic acid [endoplasmic reticulum] + ATP [endoplasmic reticulum] + CoA [endoplasmic reticulum] | several | - | SLC27A2 | -
(reversible) (No4) | 0.00023148 prot_P33121 [extracellular] + pmet_HMR_3002_REV [endoplasmic reticulum] -> (11Z,14Z)-eicosadienoic acid [endoplasmic reticulum] + ATP [endoplasmic reticulum] + CoA [endoplasmic reticulum] | several | - | ACSL1 | -
(reversible) (No5) | 0.00023148 prot_Q9ULC5 [extracellular] + pmet_HMR_3002_REV [endoplasmic reticulum] -> (11Z,14Z)-eicosadienoic acid [endoplasmic reticulum] + ATP [endoplasmic reticulum] + CoA [endoplasmic reticulum] | several | - | ACSL5 | -
(No2) | 0.0095785 prot_O95573 [extracellular] + pmet_HMR_3002 [endoplasmic reticulum] -> (11Z,14Z)-eicosadienoyl-CoA [endoplasmic reticulum] + AMP [endoplasmic reticulum] + PPi [endoplasmic reticulum] | several | - | ACSL3 | -
(No3) | 0.0095785 prot_O14975 [extracellular] + pmet_HMR_3002 [endoplasmic reticulum] -> (11Z,14Z)-eicosadienoyl-CoA [endoplasmic reticulum] + AMP [endoplasmic reticulum] + PPi [endoplasmic reticulum] | several | - | SLC27A2 | -
(No4) | 0.0095785 prot_P33121 [extracellular] + pmet_HMR_3002 [endoplasmic reticulum] -> (11Z,14Z)-eicosadienoyl-CoA [endoplasmic reticulum] + AMP [endoplasmic reticulum] + PPi [endoplasmic reticulum] | several | - | ACSL1 | -
(No5) | 0.0095785 prot_Q9ULC5 [extracellular] + pmet_HMR_3002 [endoplasmic reticulum] -> (11Z,14Z)-eicosadienoyl-CoA [endoplasmic reticulum] + AMP [endoplasmic reticulum] + PPi [endoplasmic reticulum] | several | - | ACSL5 | -
(arm) | (13Z,16Z)-docosadienoic acid + ATP + CoA -> pmet_HMR_3003 | endoplasmic reticulum | - | ACSL4 or ACSL3 or SLC27A2 or ACSL1 or ACSL5 | -
(No1) | 0.0095785 prot_O60488 [extracellular] + pmet_HMR_3003 [endoplasmic reticulum] -> (13Z,16Z)-docosadienoyl-CoA [endoplasmic reticulum] + AMP [endoplasmic reticulum] + PPi [endoplasmic reticulum] | several | - | ACSL4 | -
(reversible) (arm) | (13Z,16Z)-docosadienoyl-CoA + AMP + PPi -> pmet_HMR_3003_REV | endoplasmic reticulum | - | ACSL4 or ACSL3 or SLC27A2 or ACSL1 or ACSL5 | -
(reversible) (No1) | 0.00023148 prot_O60488 [extracellular] + pmet_HMR_3003_REV [endoplasmic reticulum] -> (13Z,16Z)-docosadienoic acid [endoplasmic reticulum] + ATP [endoplasmic reticulum] + CoA [endoplasmic reticulum] | several | - | ACSL4 | -
(reversible) (No2) | 0.00023148 prot_O95573 [extracellular] + pmet_HMR_3003_REV [endoplasmic reticulum] -> (13Z,16Z)-docosadienoic acid [endoplasmic reticulum] + ATP [endoplasmic reticulum] + CoA [endoplasmic reticulum] | several | - | ACSL3 | -
(reversible) (No3) | 0.00023148 prot_O14975 [extracellular] + pmet_HMR_3003_REV [endoplasmic reticulum] -> (13Z,16Z)-docosadienoic acid [endoplasmic reticulum] + ATP [endoplasmic reticulum] + CoA [endoplasmic reticulum] | several | - | SLC27A2 | -
(reversible) (No4) | 0.00023148 prot_P33121 [extracellular] + pmet_HMR_3003_REV [endoplasmic reticulum] -> (13Z,16Z)-docosadienoic acid [endoplasmic reticulum] + ATP [endoplasmic reticulum] + CoA [endoplasmic reticulum] | several | - | ACSL1 | -
(reversible) (No5) | 0.00023148 prot_Q9ULC5 [extracellular] + pmet_HMR_3003_REV [endoplasmic reticulum] -> (13Z,16Z)-docosadienoic acid [endoplasmic reticulum] + ATP [endoplasmic reticulum] + CoA [endoplasmic reticulum] | several | - | ACSL5 | -
(No2) | 0.0095785 prot_O95573 [extracellular] + pmet_HMR_3003 [endoplasmic reticulum] -> (13Z,16Z)-docosadienoyl-CoA [endoplasmic reticulum] + AMP [endoplasmic reticulum] + PPi [endoplasmic reticulum] | several | - | ACSL3 | -
(No3) | 0.0095785 prot_O14975 [extracellular] + pmet_HMR_3003 [endoplasmic reticulum] -> (13Z,16Z)-docosadienoyl-CoA [endoplasmic reticulum] + AMP [endoplasmic reticulum] + PPi [endoplasmic reticulum] | several | - | SLC27A2 | -
(No4) | 0.0095785 prot_P33121 [extracellular] + pmet_HMR_3003 [endoplasmic reticulum] -> (13Z,16Z)-docosadienoyl-CoA [endoplasmic reticulum] + AMP [endoplasmic reticulum] + PPi [endoplasmic reticulum] | several | - | ACSL1 | -
(No5) | 0.0095785 prot_Q9ULC5 [extracellular] + pmet_HMR_3003 [endoplasmic reticulum] -> (13Z,16Z)-docosadienoyl-CoA [endoplasmic reticulum] + AMP [endoplasmic reticulum] + PPi [endoplasmic reticulum] | several | - | ACSL5 | -